Path2Models BMID000000140878: Taurine and hypotaurine metabolism
Organism: Eggerthella lenta (strain ATCC 25559 / DSM 2243 / JCM 9979 / NCTC 11813 / VPI 0255)
6 reactions and 9 genes.
The model assigns no subsystems; reactions are grouped by the KEGG pathway of their KEGG reaction, so a group may be only a fragment of its pathway. Arrows are two-way because the pipeline did not curate directions.

1. acetyl-CoA:phosphate acetyltransferase (MNXR4502_i), EC 2.3.1.8
   CoA + acetyl phosphate(2-) <-> acetyl-CoA(4-) + phosphate  (intracellular)
   Genes: Elen_1728 or MetaCyc_GHWY_1752_MONOMER

2. 3-Sulfo-L-alanine carboxy-lyase (taurine-forming) (MNXR3211_i), EC 4.1.1.-, 4.1.1.15, 4.1.1.29
   H(+) + L-cysteate(1-) <-> CO(2) + taurine  (intracellular)
   Genes: Elen_0149

3. 3-Sulfino-L-alanine carboxy-lyase (MNXR215_i), EC 4.1.1.15, 4.1.1.29
   H(+) + 3-sulfino-L-alanine <-> CO(2) + hypotaurine zwitterion  (intracellular)
   Genes: Elen_0149

4. ATP:acetate phosphotransferase (MNXR390_i), EC 2.7.2.1, 2.7.2.15
   acetyl phosphate(2-) + ADP <-> acetate + ATP  (intracellular)
   Genes: Elen_1729 or MetaCyc_GHWY_1753_MONOMER

5. L-glutamate:NAD+ oxidoreductase (deaminating) (MNXR32818_i), EC 1.4.1.2, 1.4.1.3, 1.4.1.4
   H2O + NAD(+) + L-glutamate <-> H(+) + NADH(2-) + NH4(+) + 2-oxoglutarate  (intracellular)
   Genes: Elen_1801 or Elen_0186 or Elen_2781

6. L-Alanine:NAD+ oxidoreductase (deaminating) (MNXR621_i), EC 1.4.1.1
   H2O + L-alanine zwitterion + NAD(+) <-> H(+) + NADH(2-) + NH4(+) + pyruvate  (intracellular)
   Genes: Elen_1468